Path2Models BMID000000141730: Histidine metabolism
Organism: Glaciecola nitratireducens (strain JCM 12485 / KCTC 12276 / FR1064)
13 reactions and 21 genes.
The model assigns no subsystems; reactions are grouped by the KEGG pathway of their KEGG reaction, so a group may be only a fragment of its pathway. Arrows are two-way because the pipeline did not curate directions.

reaction | equation | compartment | EC | gene rule | PMID
MNXR3522_i: N-Methylhistamine:oxygen oxidoreductase (deaminating) (copper-containing) | H2O + N(tele)-methylhistaminium + dioxygen <=> NH4(+) + hydrogen peroxide + 1-methylimidazole-4-acetaldehyde | intracellular | 1.4.3.4 | GNIT_0252 | -
MNXR55088_i: 1-(5-phospho-D-ribosyl)-ATP:diphosphate phospho-alpha-D-ribosyl-transferase | ATP + 5-phosphoribosyl diphosphate <=> diphosphate(3-) + 1-(5-phospho-D-ribosyl)-ATP | intracellular | 2.4.2.17 | GNIT_1175 or MetaCyc_GJU2_1175_MONOMER | -
MNXR4426_i: Phosphoribosyl-ATP pyrophosphohydrolase | H(+) + diphosphate(3-) + 1-(5-phosphoribosyl)-5'-AMP <=> 1-(5-phospho-D-ribosyl)-ATP + H2O | intracellular | 3.6.1.31 | GNIT_1166 or MetaCyc_GJU2_1166_MONOMER | -
MNXR31722_i: 5-Amino-2-oxopentanoate:2-oxoglutarate aminotransferase | 3-(imidazol-4-yl)-2-oxopropyl phosphate(2-) + L-glutamate <=> L-histidinol phosphate(1-) + 2-oxoglutarate | intracellular | 2.6.1.9 | GNIT_1173 or GNIT_1452 or MetaCyc_GJU2_1173_MONOMER or MetaCyc_GJU2_1452_MONOMER | -
MNXR2969_i: L-Histidinol-phosphate phosphohydrolase | L-histidinol(1+) + phosphate <=> L-histidinol phosphate(1-) + H2O | intracellular | 3.1.3.15 | GNIT_1172 or MetaCyc_GJU2_1172_MONOMER | -
MNXR3090_i: D-erythro-1-(Imidazol-4-yl)glycerol 3-phosphate hydro-lyase | 3-(imidazol-4-yl)-2-oxopropyl phosphate(2-) + H2O <=> D-erythro-1-(imidazol-4-yl)glycerol 3-phosphate(2-) | intracellular | 4.2.1.19 | GNIT_1172 or MetaCyc_GJU2_1172_MONOMER | -
MNXR31741_i: R04558 | H(+) + D-erythro-1-(imidazol-4-yl)glycerol 3-phosphate(2-) + 5-amino-1-(5-phospho-D-ribosyl)imidazole-4-carboxamide(2-) + L-glutamate <=> 5-[(5-phospho-1-deoxy-D-ribulos-1-ylimino)methylamino]-1-(5-phospho-D-ribosyl)imidazole-4-carboxamide + L-glutamine zwitterion | intracellular | 2.4.2.-, 4.1.3.- | GNIT_1167 or GNIT_1171 or MetaCyc_GJU2_1167_MONOMER or MetaCyc_GJU2_1171_MONOMER | -
MNXR4439_i: N-(5'-Phospho-D-ribosylformimino)-5-amino-1- (5''-phospho-D-ribosyl)-4-imidazolecarboxamide ketol-isomerase | 1-(5-phospho-D-ribosyl)-5-[(5-phospho-D-ribosylamino)methylideneamino]imidazole-4-carboxamide(4-) <=> 5-[(5-phospho-1-deoxy-D-ribulos-1-ylimino)methylamino]-1-(5-phospho-D-ribosyl)imidazole-4-carboxamide | intracellular | 5.3.1.16 | GNIT_1170 or MetaCyc_GJU2_1170_MONOMER | -
MNXR4424_i: 1-(5-phospho-D-ribosyl)-AMP 1,6-hydrolase | 1-(5-phospho-D-ribosyl)-5-[(5-phospho-D-ribosylamino)methylideneamino]imidazole-4-carboxamide(4-) <=> 1-(5-phosphoribosyl)-5'-AMP + H2O | intracellular | 3.5.4.19 | GNIT_1166 or MetaCyc_GJU2_1166_MONOMER | -
MNXR6633_i: N-Formyl-L-aspartate amidohydrolase | H2O + N-formyl-L-aspartate(2-) <=> formate + L-aspartate(1-) | intracellular | 3.5.1.15, 3.5.1.8 | GNIT_2683 | -
MNXR59227_i: L-histidinal:NAD+ oxidoreductase | H2O + L-histidinal + NAD(+) <=> 2 H(+) + NADH(2-) + L-histidine zwitterion | intracellular | 1.1.1.23 | GNIT_1174 or MetaCyc_GJU2_1174_MONOMER | -
MNXR58251_i: L-Histidinol:NAD+ oxidoreductase | H(+) + NADH(2-) + L-histidinal <=> L-histidinol(1+) + NAD(+) | intracellular | 1.1.1.23 | GNIT_1174 or MetaCyc_GJU2_1174_MONOMER | -
MNXR3098_i: Imidazole acetaldehyde:NAD+ oxidoreductase | 2 H(+) + NADH(2-) + imidazole-4-acetate <=> imidazole-4-acetaldehyde + H2O + NAD(+) | intracellular | 1.2.1.3 | MetaCyc_GJU2_627_MONOMER | -

Genes: GNIT_0252, GNIT_1175, MetaCyc_GJU2_1175_MONOMER, GNIT_1174, MetaCyc_GJU2_1174_MONOMER, GNIT_1172, MetaCyc_GJU2_1172_MONOMER, GNIT_1173, GNIT_1452, MetaCyc_GJU2_1173_MONOMER, MetaCyc_GJU2_1452_MONOMER, GNIT_1170, MetaCyc_GJU2_1170_MONOMER, GNIT_1166, MetaCyc_GJU2_1166_MONOMER, GNIT_1167, GNIT_1171, MetaCyc_GJU2_1167_MONOMER, MetaCyc_GJU2_1171_MONOMER, GNIT_2683, MetaCyc_GJU2_627_MONOMER